Ubiquinone and other terpenoid-quinone biosynthesis in Lacticaseibacillus rhamnosus
Subsystem of Lactobacillus rhamnosus strain Lrh21 (Tjmoutinho/Lactobacillus), a genome-scale metabolic model of Lacticaseibacillus rhamnosus. It holds 7 reactions and 6 genes.
The model file names no subsystems; reactions are grouped by the subsystem or pathway that their identifiers have in BiGG, VMH, KEGG or MetaCyc, so a group may be only a fragment of its pathway.

1. L-Tyrosine:2-oxoglutarate aminotransferase (rxn00527_c), EC 2.6.1.1, 2.6.1.5, 2.6.1.57
   2-Oxoglutarate + L-Tyrosine <-> L-Glutamate + p-hydroxyphenylpyruvate  (cytosol)
   Genes: (47715_._161_._peg_._1149 or 47715_._161_._peg_._2168) or (47715_._161_._peg_._2896 or 47715_._161_._peg_._413) or (47715_._161_._peg_._1092 or 47715_._161_._peg_._1103)

2. rxn03397_c, EC 2.1.1.201
   S-Adenosyl-L-methionine + 2-Octaprenyl-6-methoxy-1,4-benzoquinone -> S-Adenosyl-homocysteine + H+ + 2-Octaprenyl-3-methyl-6-methoxy-1,4-benzoquinone  (cytosol)

3. 2-Octaprenyl-3-methyl-6-methoxy-1,4-benzoquinone ,NADPH2:oxygen oxidoreductase (rxn04139_c), EC 1.14.13.-
   NADPH + O2 + H+ + 2-Octaprenyl-3-methyl-6-methoxy-1,4-benzoquinone -> H2O + NADP + 2-Octaprenyl-3-methyl-5-hydroxy-6-methoxy-1,4-benzoquinone  (cytosol)

4. 3-demethylubiquinone-9 3-o-methyltransferase (rxn11946_c), EC 2.1.1.64
   S-Adenosyl-L-methionine + 2-Octaprenyl-3-methyl-5-hydroxy-6-methoxy-1,4-benzoquinone -> S-Adenosyl-homocysteine + H+ + Ubiquinone-8  (cytosol)

5. all-trans-octaprenyl-diphosphate:4-hydroxybenzoate 3-octaprenyltransferase (rxn03893_c), EC 2.5.1.-, 2.5.1.39
   4-Hydroxybenzoate + Farnesylfarnesylgeraniol -> PPi + H+ + 3-Octaprenyl-4-hydroxybenzoate  (cytosol)

6. 3-octaprenyl-4-hydroxybenzoate carboxy-lyase (rxn03393_c), EC 4.1.1.-
   H+ + 3-Octaprenyl-4-hydroxybenzoate -> CO2 + 2-Octaprenylphenol  (cytosol)

7. S-adenosyl-L-methionine:3-(all-trans-octaprenyl)benzene-1,2-diol 2-O-methyltransferase (rxn03395_c), EC 2.1.1.222
   S-Adenosyl-L-methionine + 2-Octaprenyl-6-hydroxyphenol -> S-Adenosyl-homocysteine + H+ + 2-Octaprenyl-6-methoxyphenol  (cytosol)

Genes: 47715_._161_._peg_._1149, 47715_._161_._peg_._2168, 47715_._161_._peg_._2896, 47715_._161_._peg_._413, 47715_._161_._peg_._1092, 47715_._161_._peg_._1103